Pseudomonas fluorescens PfO-1 SEED model (ModelSEED/ProjectNotebooks): Methionine Salvage
Organism: Pseudomonas fluorescens
6 reactions and 5 genes.

reaction | equation | compartment | EC | gene rule | PMID
rxn05105: 2,3-diketo-5-methylthiopentyl-1-phosphate enolase | H+ + 2-Hydroxy-3-keto-5-methylthiopentenyl-1-phosphate → 2,3-diketo5-methylthio-1-phosphopentane | cytosol | 3.1.3.77 | peg.1827 | -
rxn01022: 5'-Methylthioadenosine:orthophosphate | Phosphate + H+ + 5-Methylthioadenosine ⇌ Adenine + methylthioribose-1-phosphate | cytosol | 2.4.2.28 | peg.3598 | -
rxn03057: 5-Methylthio-5-deoxy-D-ribose-1-phosphate ketol-isomerase | methylthioribose-1-phosphate ⇌ methylthioribulose-1-phosphate | cytosol | 5.3.1.23 | peg.2536 | -
rxn05104: S-Methyl-5-thio-D-ribulose-1-phosphate hydro-lyase | methylthioribulose-1-phosphate → H2O + 2,3-diketo5-methylthio-1-phosphopentane | cytosol | 4.2.1.109 | peg.1825 | -
rxn05106: 2-hydroxy-3-keto-5-methylthiopentenyl-1-phosphate phophatase | H2O + 2-Hydroxy-3-keto-5-methylthiopentenyl-1-phosphate → Phosphate + H+ + 1,2-dihydroxy-3-keto-5-methylthiopentene | cytosol | 3.1.3.77 | peg.1827 | -
rxn05092: 1,2-dihydroxy-5-(methylthio)pent-1-en-3-one:oxygen oxidoreductase | O2 + 1,2-dihydroxy-3-keto-5-methylthiopentene → Formate + H+ + 4-methylthio 2-oxobutyrate | cytosol | 1.13.11.54 | peg.1826 | -

Genes: peg.1826, peg.1827, peg.3598, peg.1825, peg.2536